One subsystem of AGORA2 Pseudomonas putida TRO1, a genome-scale metabolic model of Pseudomonas putida TRO1, version 2.01: 121 reactions and 30 genes.
Reactions are grouped by the subsystem they have in other AGORA2 strains.

- 10-methyl-undecanoyl-ACP + H+ + Malonyl-[acyl-carrier protein] => 12-methyl-3-oxo-tridecanoyl-ACP + acyl carrier protein + CO2 in the cytoplasm. 10-methyl-undecanoyl-ACPmalonyl-[acyl-carrier-protein] C-acyltransferase (decarboxylating) (EC 2.3.1.41), encoded by C206_RS18855 and C206_RS10405. MetaNetX MNXR47572.
- 12-methyl-3-oxo-tridecanoyl-ACP + H+ + NADPH <=> 12-methyl-3-hydroxy-tridecanoyl-ACP + NADP+ in the cytoplasm. 12-methyl-3-oxo-tridecanoyl-ACPNADP+ oxidoreductase (EC 1.1.1.100), encoded by C206_RS27545 or C206_RS27915 or C206_RS05590 or C206_RS09445 or C206_RS19320 or C206_RS18845 or C206_RS20150 or C206_RS07075 or C206_RS22940 or C206_RS14160 or C206_RS17970. MetaNetX MNXR27700.
- 12-methyl-tridecanoyl-ACP + H+ + Malonyl-[acyl-carrier protein] => 14-methyl-3-oxo-pentadecanoyl-ACP + acyl carrier protein + CO2 in the cytoplasm. 12-methyl-tridecanoyl-ACPmalonyl-[acyl-carrier-protein] C-acyltransferase (decarboxylating) (EC 2.3.1.41), encoded by C206_RS18855 and C206_RS10405. MetaNetX MNXR47573.
- 14-methyl-3-oxo-pentadecanoyl-ACP + H+ + NADPH <=> 14-methyl-3-hydroxy-pentadecanoyl-ACP + NADP+ in the cytoplasm. 14-methyl-3-oxo-pentadecanoyl-ACPNADP+ oxidoreductase (EC 1.1.1.100), encoded by C206_RS27545 or C206_RS09445 or C206_RS05590 or C206_RS27915 or C206_RS20150 or C206_RS19320 or C206_RS18845 or C206_RS17970 or C206_RS22940 or C206_RS07075 or C206_RS14160. MetaNetX MNXR27704.
- 2-methylpropionyl-ACP,isobutyryl-ACP + H+ + Malonyl-[acyl-carrier protein] => 4-methyl-3-oxo-pentanoyl-ACP + acyl carrier protein + CO2 in the cytoplasm. 2-methylpropionyl-ACPmalonyl-[acyl-carrier-protein] C-acyltransferase (decarboxylating) (EC 2.3.1.41), encoded by C206_RS10405 and C206_RS18855. MetaNetX MNXR47568.
- 4-methyl-3-oxo-pentanoyl-ACP + H+ + NADPH <=> 4-methyl-3-hydroxy-pentanoyl-ACP + NADP+ in the cytoplasm. 4-methyl-3-oxo-pentanoyl-ACPNADP+ oxidoreductase (EC 1.1.1.100), encoded by C206_RS27545 or C206_RS27915 or C206_RS05590 or C206_RS09445 or C206_RS19320 or C206_RS18845 or C206_RS20150 or C206_RS14160 or C206_RS07075 or C206_RS22940 or C206_RS17970. MetaNetX MNXR27684.
- 3-methylbutanoyl-ACP,isovaleryl-ACP + H+ + Malonyl-[acyl-carrier protein] => 5-methyl-3-oxo-hexanoyl-ACP + acyl carrier protein + CO2 in the cytoplasm. 3-methylbutanoyl-ACPmalonyl-[acyl-carrier-protein] C-acyltransferase (decarboxylating) (EC 2.3.1.41), encoded by C206_RS18855 and C206_RS10405. MetaNetX MNXR47561.
- 5-methyl-3-oxo-hexanoyl-ACP + H+ + NADPH <=> 5-methyl-3-hydroxy-hexanoyl-ACP + NADP+ in the cytoplasm. 5-methyl-3-oxo-hexanoyl-ACPNADP+ oxidoreductase (EC 1.1.1.100), encoded by C206_RS27545 or C206_RS27915 or C206_RS05590 or C206_RS09445 or C206_RS19320 or C206_RS18845 or C206_RS20150 or C206_RS22940 or C206_RS07075 or C206_RS14160 or C206_RS17970. MetaNetX MNXR27659.
- 5-methyl-3-hydroxy-hexanoyl-ACP => 5-methyl-trans-hex-2-enoyl-ACP + H2O in the cytoplasm. 5-methyl-3-hydroxy-hexanoyl-ACP hydro-lyase (EC 4.2.1.59), no gene assigned. MetaNetX MNXR27660.
- 5-methyl-trans-hex-2-enoyl-ACP + H+ + NADPH => 5-methyl-hexanoyl-ACP + NADP+ in the cytoplasm. 5mthex2eACP[c][e]:nad[c]P+ oxidoreductase (A-specific) (EC 1.3.1.10), no gene assigned. MetaNetX MNXR27661.
- 5-methyl-hexanoyl-ACP + H+ + Malonyl-[acyl-carrier protein] => 7-methyl-3-oxo-octanoyl-ACP + acyl carrier protein + CO2 in the cytoplasm. 5-methyl-hexanoyl-ACPmalonyl-[acyl-carrier-protein] C-acyltransferase (decarboxylating) (EC 2.3.1.41), encoded by C206_RS10405 and C206_RS18855. MetaNetX MNXR47562.
- 7-methyl-3-oxo-octanoyl-ACP + H+ + NADPH <=> 7-methyl-3-hydroxy-octanoyl-ACP + NADP+ in the cytoplasm. 7-methyl-3-oxo-octanoyl-ACPNADP+ oxidoreductase (EC 1.1.1.100), encoded by C206_RS27915 or C206_RS09445 or C206_RS05590 or C206_RS27545 or C206_RS14160 or C206_RS22940 or C206_RS07075 or C206_RS17970 or C206_RS19320 or C206_RS18845 or C206_RS20150. MetaNetX MNXR27663.
- 7-methyl-3-hydroxy-octanoyl-ACP => 7-methyl-trans-oct-2-enoyl-ACP + H2O in the cytoplasm. 7-methyl-3-hydroxy-octanoyl-ACP hydro-lyase (EC 4.2.1.59), no gene assigned. MetaNetX MNXR27664.
- 7-methyl-trans-oct-2-enoyl-ACP + H+ + NADPH => 7-methyl-octanoyl-ACP + NADP+ in the cytoplasm. 7mtoct2eACP[c][e]:nad[c]P+ oxidoreductase (A-specific) (EC 1.3.1.10), no gene assigned. MetaNetX MNXR27665.
- 7-methyl-octanoyl-ACP + H+ + Malonyl-[acyl-carrier protein] => 9-methyl-3-oxo-decanoyl-ACP + acyl carrier protein + CO2 in the cytoplasm. 7-methyl-octanoyl-ACPmalonyl-[acyl-carrier-protein] C-acyltransferase (decarboxylating) (EC 2.3.1.41), encoded by C206_RS10405 and C206_RS18855. MetaNetX MNXR47563.
- 9-methyl-3-oxo-decanoyl-ACP + H+ + NADPH <=> 9-methyl-3-hydroxy-decanoyl-ACP + NADP+ in the cytoplasm. 9-methyl-3-oxo-decanoyl-ACPNADP+ oxidoreductase (EC 1.1.1.100), encoded by C206_RS27545 or C206_RS09445 or C206_RS05590 or C206_RS27915 or C206_RS20150 or C206_RS18845 or C206_RS19320 or C206_RS17970 or C206_RS22940 or C206_RS07075 or C206_RS14160. MetaNetX MNXR27667.
- 9-methyl-3-hydroxy-decanoyl-ACP => 9-methyl-trans-dec-2-enoyl-ACP + H2O in the cytoplasm. 9-methyl-3-hydroxy-decanoyl-ACP hydro-lyase (EC 4.2.1.59), no gene assigned. MetaNetX MNXR27668.
- 9-methyl-trans-dec-2-enoyl-ACP + H+ + NADH => 9-methyl-decanoyl-ACP + NAD+ in the cytoplasm. 9-methyl-trans-dec-2-enoyl-ACPNAD+ oxidoreductase (A-specific) (EC 1.3.1.9), no gene assigned. MetaNetX MNXR27715.
- 9-methyl-decanoyl-ACP + H+ + Malonyl-[acyl-carrier protein] => 11-methyl-3-oxo-dodecanoyl-ACP + acyl carrier protein + CO2 in the cytoplasm. 9-methyl-decanoyl-ACPmalonyl-[acyl-carrier-protein] C-acyltransferase (decarboxylating) (EC 2.3.1.41), encoded by C206_RS10405 and C206_RS18855. MetaNetX MNXR47564.
- 11-methyl-3-oxo-dodecanoyl-ACP + H+ + NADPH <=> 11-methyl-3-hydroxy-dodecanoyl-ACP + NADP+ in the cytoplasm. 11-methyl-3-oxo-dodecanoyl-ACPNADP+ oxidoreductase (EC 1.1.1.100), encoded by C206_RS27545 or C206_RS27915 or C206_RS05590 or C206_RS09445 or C206_RS19320 or C206_RS18845 or C206_RS20150 or C206_RS22940 or C206_RS07075 or C206_RS14160 or C206_RS17970. MetaNetX MNXR27671.
- 11-methyl-3-hydroxy-dodecanoyl-ACP => 11-methyl-trans-dodec-2-enoyl-ACP + H2O in the cytoplasm. 11-methyl-3-hydroxy-dodecanoyl-ACP hydro-lyase (EC 4.2.1.59), no gene assigned. MetaNetX MNXR27672.
- 11-methyl-trans-dodec-2-enoyl-ACP + H+ + NADH => 11-methyl-dodecanoyl-ACP + NAD+ in the cytoplasm. 11-methyl-trans-dodec-2-enoyl-ACPNAD+ oxidoreductase (A-specific) (EC 1.3.1.9), no gene assigned. MetaNetX MNXR27716.
- 11-methyl-dodecanoyl-ACP + H+ + Malonyl-[acyl-carrier protein] => 13-methyl-3-oxo-tetra-decanoyl-ACP + acyl carrier protein + CO2 in the cytoplasm. 11-methyl-dodecanoyl-ACPmalonyl-[acyl-carrier-protein] C-acyltransferase (decarboxylating) (EC 2.3.1.41), encoded by C206_RS18855 and C206_RS10405. MetaNetX MNXR47565.
- 13-methyl-3-oxo-tetra-decanoyl-ACP + H+ + NADPH <=> 13-methyl-3-hydroxy-tetra-decanoyl-ACP + NADP+ in the cytoplasm. 13-methyl-3-oxo-tetra-decanoyl-ACPNADP+ oxidoreductase (EC 1.1.1.100), encoded by C206_RS27915 or C206_RS09445 or C206_RS05590 or C206_RS27545 or C206_RS07075 or C206_RS22940 or C206_RS14160 or C206_RS17970 or C206_RS19320 or C206_RS18845 or C206_RS20150. MetaNetX MNXR27675.
- 13-methyl-3-hydroxy-tetra-decanoyl-ACP => 13-methyl-trans-tetra-dec-2-enoyl-ACP + H2O in the cytoplasm. 13-methyl-3-hydroxy-tetra-decanoyl-ACP hydro-lyase (EC 4.2.1.59), no gene assigned. MetaNetX MNXR27676.
- 13-methyl-trans-tetra-dec-2-enoyl-ACP + H+ + NADH => 13-methyl-tetra-decanoyl-ACP + NAD+ in the cytoplasm. 13-methyl-trans-tetra-dec-2-enoyl-ACPNAD+ oxidoreductase (A-specific) (EC 1.3.1.9), no gene assigned. MetaNetX MNXR27717.
- 13-methyl-tetra-decanoyl-ACP + H+ + Malonyl-[acyl-carrier protein] => 15-methyl-3-oxo-hexa-decanoyl-ACP + acyl carrier protein + CO2 in the cytoplasm. 13-methyl-tetra-decanoyl-ACPmalonyl-[acyl-carrier-protein] C-acyltransferase (decarboxylating) (EC 2.3.1.41), encoded by C206_RS18855 and C206_RS10405. MetaNetX MNXR47566.
- 15-methyl-3-oxo-hexa-decanoyl-ACP + H+ + NADPH <=> 15-methyl-3-hydroxy-hexa-decanoyl-ACP + NADP+ in the cytoplasm. 15-methyl-3-oxo-hexa-decanoyl-ACPNADP+ oxidoreductase (EC 1.1.1.100), encoded by C206_RS20150 or C206_RS18845 or C206_RS19320 or C206_RS17970 or C206_RS22940 or C206_RS07075 or C206_RS14160 or C206_RS27545 or C206_RS05590 or C206_RS09445 or C206_RS27915. MetaNetX MNXR27679.
- 15-methyl-3-hydroxy-hexa-decanoyl-ACP => 15-methyl-trans-hexa-dec-2-enoyl-ACP + H2O in the cytoplasm. 15-methyl-3-hydroxy-hexa-decanoyl-ACP hydro-lyase (EC 4.2.1.59), no gene assigned. MetaNetX MNXR27680.
- 15-methyl-trans-hexa-dec-2-enoyl-ACP + H+ + NADPH => 15-methyl-hexa-decanoyl-ACP + NADP+ in the cytoplasm. 15mtpalm2eACP[c][e]:nad[c]P+ oxidoreductase (A-specific) (EC 1.3.1.10), no gene assigned. MetaNetX MNXR27681.
- 2-methylbutanoyl-ACP,2-methylbutyryl-ACP + H+ + Malonyl-[acyl-carrier protein] => 4-methyl-3-oxo-hexanoyl-ACP + acyl carrier protein + CO2 in the cytoplasm. 4-methyl-3-oxo-hexanoyl-ACPmalonyl-[acyl-carrier-protein] C-acyltransferase (decarboxylating) (EC 2.3.1.41), encoded by C206_RS18855 and C206_RS10405. MetaNetX MNXR47554.
- 4-methyl-3-oxo-hexanoyl-ACP + H+ + NADPH <=> 4-methyl-3-hydroxy-hexanoyl-ACP + NADP+ in the cytoplasm. 4-methyl-3-oxo-hexanoyl-ACPNADP+ oxidoreductase (EC 1.1.1.100), encoded by C206_RS17970 or C206_RS14160 or C206_RS07075 or C206_RS22940 or C206_RS20150 or C206_RS18845 or C206_RS19320 or C206_RS05590 or C206_RS09445 or C206_RS27915 or C206_RS27545. MetaNetX MNXR27634.
- 4-methyl-3-hydroxy-hexanoyl-ACP => 4-methyl-trans-hex-2-enoyl-ACP + H2O in the cytoplasm. 4-methyl-3-hydroxy-hexanoyl-ACP hydro-lyase (EC 4.2.1.59), no gene assigned. MetaNetX MNXR27635.
- 4-methyl-trans-hex-2-enoyl-ACP + H+ + NADPH => 4-methyl-hexanoyl-ACP + NADP+ in the cytoplasm. 4mthex2eACP[c][e]:nad[c]P+ oxidoreductase (A-specific) (EC 1.3.1.10), no gene assigned. MetaNetX MNXR27636.
- 4-methyl-hexanoyl-ACP + H+ + Malonyl-[acyl-carrier protein] => 6-methyl-3-oxo-octanoyl-ACP + acyl carrier protein + CO2 in the cytoplasm. 4-methyl-hexanoyl-ACPmalonyl-[acyl-carrier-protein] C-acyltransferase (decarboxylating) (EC 2.3.1.41), encoded by C206_RS18855 and C206_RS10405. MetaNetX MNXR47555.
- 6-methyl-3-oxo-octanoyl-ACP + H+ + NADPH <=> 6-methyl-3-hydroxy-octanoyl-ACP + NADP+ in the cytoplasm. 6-methyl-3-oxo-octanoyl-ACPNADP+ oxidoreductase (EC 1.1.1.100), encoded by C206_RS14160 or C206_RS22940 or C206_RS07075 or C206_RS17970 or C206_RS18845 or C206_RS19320 or C206_RS20150 or C206_RS27915 or C206_RS09445 or C206_RS05590 or C206_RS27545. MetaNetX MNXR27638.
- 6-methyl-3-hydroxy-octanoyl-ACP => 6-methyl-trans-oct-2-enoyl-ACP + H2O in the cytoplasm. 6-methyl-3-hydroxy-octanoyl-ACP hydro-lyase (EC 4.2.1.59), no gene assigned. MetaNetX MNXR27639.
- 6-methyl-trans-oct-2-enoyl-ACP + H+ + NADH => 6-methyl-octanoyl-ACP + NAD+ in the cytoplasm. 6-methyl-trans-oct-2-enoyl-ACPNAD+ oxidoreductase (A-specific) (EC 1.3.1.9), no gene assigned. MetaNetX MNXR27708.
- 6-methyl-octanoyl-ACP + H+ + Malonyl-[acyl-carrier protein] => 8-methyl-3-oxo-decanoyl-ACP + acyl carrier protein + CO2 in the cytoplasm. 6-methyl-octanoyl-ACPmalonyl-[acyl-carrier-protein] C-acyltransferase (decarboxylating) (EC 2.3.1.41), encoded by C206_RS10405 and C206_RS18855. MetaNetX MNXR47556.
- 8-methyl-3-oxo-decanoyl-ACP + H+ + NADPH <=> 8-methyl-3-hydroxy-decanoyl-ACP + NADP+ in the cytoplasm. 8-methyl-3-oxo-decanoyl-ACPNADP+ oxidoreductase (EC 1.1.1.100), encoded by C206_RS09445 or C206_RS05590 or C206_RS27915 or C206_RS27545 or C206_RS17970 or C206_RS07075 or C206_RS22940 or C206_RS14160 or C206_RS20150 or C206_RS18845 or C206_RS19320. MetaNetX MNXR27642.
- 8-methyl-3-hydroxy-decanoyl-ACP => 8-methyl-trans-dec-2-enoyl-ACP + H2O in the cytoplasm. 8-methyl-3-hydroxy-decanoyl-ACP hydro-lyase (EC 4.2.1.59), no gene assigned. MetaNetX MNXR27643.
- 8-methyl-trans-dec-2-enoyl-ACP + H+ + NADH => 8-methyl-decanoyl-ACP + NAD+ in the cytoplasm. 8-methyl-trans-dec-2-enoyl-ACPNAD+ oxidoreductase (A-specific) (EC 1.3.1.9), no gene assigned. MetaNetX MNXR27709.
- 8-methyl-decanoyl-ACP + H+ + Malonyl-[acyl-carrier protein] => 10-methyl-3-oxo-dodecanoyl-ACP + acyl carrier protein + CO2 in the cytoplasm. 8-methyl-decanoyl-ACPmalonyl-[acyl-carrier-protein] C-acyltransferase (decarboxylating) (EC 2.3.1.41), encoded by C206_RS10405 and C206_RS18855. MetaNetX MNXR47557.
- 10-methyl-3-oxo-dodecanoyl-ACP + H+ + NADPH <=> 10-methyl-3-hydroxy-dodecanoyl-ACP + NADP+ in the cytoplasm. 10-methyl-3-oxo-dodecanoyl-ACPNADP+ oxidoreductase (EC 1.1.1.100), encoded by C206_RS05590 or C206_RS09445 or C206_RS27915 or C206_RS27545 or C206_RS17970 or C206_RS07075 or C206_RS22940 or C206_RS14160 or C206_RS20150 or C206_RS18845 or C206_RS19320. MetaNetX MNXR27646.
- 10-methyl-3-hydroxy-dodecanoyl-ACP => 10-methyl-trans-dodec-2-enoyl-ACP + H2O in the cytoplasm. 10-methyl-3-hydroxy-dodecanoyl-ACP hydro-lyase (EC 4.2.1.59), no gene assigned. MetaNetX MNXR27647.
- 10-methyl-trans-dodec-2-enoyl-ACP + H+ + NADPH => 10-methyl-dodecanoyl-ACP + NADP+ in the cytoplasm. 10mtddec2eACP[c][e]:nad[c]P+ oxidoreductase (A-specific) (EC 1.3.1.10), no gene assigned. MetaNetX MNXR27648.
- 10-methyl-dodecanoyl-ACP + H+ + Malonyl-[acyl-carrier protein] => 12-methyl-3-oxo-tetra-decanoyl-ACP + acyl carrier protein + CO2 in the cytoplasm. 10-methyl-dodecanoyl-ACPmalonyl-[acyl-carrier-protein] C-acyltransferase (decarboxylating) (EC 2.3.1.41), encoded by C206_RS18855 and C206_RS10405. MetaNetX MNXR47558.
- 12-methyl-3-oxo-tetra-decanoyl-ACP + H+ + NADPH <=> 12-methyl-3-hydroxy-tetra-decanoyl-ACP + NADP+ in the cytoplasm. 12-methyl-3-oxo-tetra-decanoyl-ACPNADP+ oxidoreductase (EC 1.1.1.100), encoded by C206_RS07075 or C206_RS22940 or C206_RS14160 or C206_RS17970 or C206_RS18845 or C206_RS19320 or C206_RS20150 or C206_RS27915 or C206_RS05590 or C206_RS09445 or C206_RS27545. MetaNetX MNXR27650.
- 12-methyl-3-hydroxy-tetra-decanoyl-ACP => 12-methyl-trans-tetra-dec-2-enoyl-ACP + H2O in the cytoplasm. 12-methyl-3-hydroxy-tetra-decanoyl-ACP hydro-lyase (EC 4.2.1.59), no gene assigned. MetaNetX MNXR27651.
- 12-methyl-trans-tetra-dec-2-enoyl-ACP + H+ + NADH => 12-methyl-tetra-decanoyl-ACP + NAD+ in the cytoplasm. 12-methyl-trans-tetra-dec-2-enoyl-ACPNAD+ oxidoreductase (A-specific) (EC 1.3.1.9), no gene assigned. MetaNetX MNXR27711.
- 12-methyl-tetra-decanoyl-ACP + H+ + Malonyl-[acyl-carrier protein] => 14-methyl-3-oxo-hexa-decanoyl-ACP + acyl carrier protein + CO2 in the cytoplasm. 12-methyl-tetra-decanoyl-ACPmalonyl-[acyl-carrier-protein] C-acyltransferase (decarboxylating) (EC 2.3.1.41), encoded by C206_RS18855 and C206_RS10405. MetaNetX MNXR47559.
- 14-methyl-3-oxo-hexa-decanoyl-ACP + H+ + NADPH <=> 14-methyl-3-hydroxy-hexa-decanoyl-ACP + NADP+ in the cytoplasm. 14-methyl-3-oxo-hexa-decanoyl-ACPNADP+ oxidoreductase (EC 1.1.1.100), encoded by C206_RS19320 or C206_RS18845 or C206_RS20150 or C206_RS14160 or C206_RS22940 or C206_RS07075 or C206_RS17970 or C206_RS27545 or C206_RS27915 or C206_RS09445 or C206_RS05590. MetaNetX MNXR27654.
- 14-methyl-3-hydroxy-hexa-decanoyl-ACP => 14-methyl-trans-hexa-dec-2-enoyl-ACP + H2O in the cytoplasm. 14-methyl-3-hydroxy-hexa-decanoyl-ACP hydro-lyase (EC 4.2.1.59), no gene assigned. MetaNetX MNXR27655.
- 14-methyl-trans-hexa-dec-2-enoyl-ACP + H+ + NADPH => 14-methyl-hexa-decanoyl-ACP + NADP+ in the cytoplasm. 14mtpalm2eACP[c][e]:nad[c]P+ oxidoreductase (A-specific) (EC 1.3.1.10), no gene assigned. MetaNetX MNXR27656.
- 4-methyl-pentanoyl-ACP + H+ + Malonyl-[acyl-carrier protein] => 6-methyl-3-oxo-heptanoyl-ACP + acyl carrier protein + CO2 in the cytoplasm. 4-methyl-pentanoyl-ACPmalonyl-[acyl-carrier-protein] C-acyltransferase (decarboxylating) (EC 2.3.1.41), encoded by C206_RS18855 and C206_RS10405. MetaNetX MNXR47569.
- 6-methyl-3-oxo-heptanoyl-ACP + H+ + NADPH <=> 6-methyl-3-hydroxy-heptanoyl-ACP + NADP+ in the cytoplasm. 6-methyl-3-oxo-heptanoyl-ACPNADP+ oxidoreductase (EC 1.1.1.100), encoded by C206_RS27915 or C206_RS09445 or C206_RS05590 or C206_RS27545 or C206_RS14160 or C206_RS07075 or C206_RS22940 or C206_RS17970 or C206_RS18845 or C206_RS19320 or C206_RS20150. MetaNetX MNXR27688.
- 6-methyl-heptanoyl-ACP + H+ + Malonyl-[acyl-carrier protein] => 8-methyl-3-oxo-nonanoyl-ACP + acyl carrier protein + CO2 in the cytoplasm. 6-methyl-heptanoyl-ACPmalonyl-[acyl-carrier-protein] C-acyltransferase (decarboxylating) (EC 2.3.1.41), encoded by C206_RS10405 and C206_RS18855. MetaNetX MNXR47570.
- 8-methyl-3-oxo-nonanoyl-ACP + H+ + NADPH <=> 8-methyl-3-hydroxy-nonanoyl-ACP + NADP+ in the cytoplasm. 8-methyl-3-oxo-nonanoyl-ACPNADP+ oxidoreductase (EC 1.1.1.100), encoded by C206_RS14160 or C206_RS22940 or C206_RS07075 or C206_RS17970 or C206_RS19320 or C206_RS18845 or C206_RS20150 or C206_RS27915 or C206_RS09445 or C206_RS05590 or C206_RS27545. MetaNetX MNXR27692.
- 8-methyl-nonanoyl-ACP + H+ + Malonyl-[acyl-carrier protein] => 10-methyl-3-oxo-undecanoyl-ACP + acyl carrier protein + CO2 in the cytoplasm. 8-methyl-nonanoyl-ACPmalonyl-[acyl-carrier-protein] C-acyltransferase (decarboxylating) (EC 2.3.1.41), encoded by C206_RS18855 and C206_RS10405. MetaNetX MNXR47571.
- 10-methyl-3-oxo-undecanoyl-ACP + H+ + NADPH <=> 10-methyl-3-hydroxy-undecanoyl-ACP + NADP+ in the cytoplasm. 10-methyl-3-oxo-undecanoyl-ACPNADP+ oxidoreductase (EC 1.1.1.100), encoded by C206_RS27545 or C206_RS27915 or C206_RS09445 or C206_RS05590 or C206_RS18845 or C206_RS19320 or C206_RS20150 or C206_RS22940 or C206_RS07075 or C206_RS14160 or C206_RS17970. MetaNetX MNXR27696.
- 2-Methylprop-2-enoyl-CoA + H2O => (S)-3-Hydroxyisobutyryl-CoA in the cytoplasm. 3-hydroxyacyl-CoA dehydratase (3-hydroxyisobutyryl-CoA) (EC 4.2.1.17), encoded by C206_RS24850 or C206_RS24130 or C206_RS17095 or C206_RS17125 or C206_RS04530. MetaNetX MNXR32870.
- 2-methylcrotonoyl-CoA(4-) + H2O <=> (2S,3S)-3-hydroxy-2-methylbutanoyl-CoA(4-) in the cytoplasm. 2-Methylprop-2-enoyl-CoA (2-Methylbut-2-enoyl-CoA) (EC 4.2.1.17), encoded by C206_RS24130 or C206_RS17095 or C206_RS17125 or C206_RS04530. MetaNetX MNXR1873.
- (2S,3S)-3-hydroxy-2-methylbutanoyl-CoA(4-) + NAD+ <=> 2-methylacetoacetyl-CoA(4-) + H+ + NADH in the cytoplasm. 3-hydroxyacyl-CoA dehydrogenase (2-Methylacetoacetyl-CoA) (EC 1.1.1.35), encoded by unknown gene and (C206_RS24130 or C206_RS12640). MetaNetX MNXR2909.
- ATP + CoA + tetradecanoate (n-C14:0) => AMP + Diphosphate + Tetradecanoyl-CoA (n-C14:0CoA) in the cytoplasm. Fatty-Acid- Coenzyme A Ligase (Tetradecanoate) (EC 6.2.1.3), encoded by C206_RS17900 or C206_RS13600 or C206_RS00025 or C206_RS05630 or C206_RS17635 or C206_RS00020 or C206_RS04920 or C206_RS16915 or C206_RS13605.
- ATP + CoA + Hexadecanoate (n-C16:0) => AMP + Palmitoyl-CoA (n-C16:0CoA) + Diphosphate in the cytoplasm. C160 Fatty Acid Activation (EC 6.2.1.3), encoded by C206_RS00020 or C206_RS04920 or C206_RS16915 or C206_RS13605 or C206_RS17900 or C206_RS13600 or C206_RS00025 or C206_RS17635 or C206_RS05630 or C206_RS17390.
- ATP + CoA + Hexadecenoate (n-C16:1) <=> AMP + Hexadecenoyl-CoA (n-C16:1CoA) + Diphosphate in the cytoplasm. Fatty-Acid- Coenzyme A Ligase (Hexadecenoate), encoded by C206_RS00020 or C206_RS04920 or C206_RS13605 or C206_RS16915 or C206_RS17900 or C206_RS13600 or C206_RS00025 or C206_RS05630 or C206_RS17635. MetaNetX MNXR99156.
- ATP + CoA + octadecanoate (n-C18:0) => AMP + Diphosphate + Stearoyl-CoA (n-C18:0CoA) in the cytoplasm. C180 Fatty Acid Activation (EC 6.2.1.3), encoded by C206_RS17900 or C206_RS13600 or C206_RS00025 or C206_RS05630 or C206_RS17635 or C206_RS04920 or C206_RS00020 or C206_RS16915 or C206_RS13605.
- ATP + CoA + octadecenoate (n-C18:1) => AMP + Octadecenoyl-CoA (n-C18:1CoA) + Diphosphate in the cytoplasm. C181 Fatty Acid Activation (EC 6.2.1.3), encoded by C206_RS17900 or C206_RS13600 or C206_RS00025 or C206_RS05630 or C206_RS17635 or C206_RS04920 or C206_RS00020 or C206_RS13605 or C206_RS16915.
- ATP + CoA + Fatty acid (Anteiso-C15:0) <=> fa4coa,Anteiso-C15:0 CoA Anteisopentadecanoyl-CoA + AMP + Diphosphate in the cytoplasm. fatty-acid--CoA ligase (ANTEISO15) (EC 6.2.1.3), encoded by C206_RS16915 or C206_RS13605 or C206_RS00020 or C206_RS04920 or C206_RS13600 or C206_RS17900 or C206_RS17635 or C206_RS05630 or C206_RS00025. MetaNetX MNXR27602.
- ATP + CoA + Fatty acid (Anteiso-C17:0) <=> fa12coa,Anteiso-C17:0 CoA Anteisoheptadecanoyl-CoA + AMP + Diphosphate in the cytoplasm. fatty-acid--CoA ligase (ANTEISO17) (EC 6.2.1.3), encoded by C206_RS17900 or C206_RS13600 or C206_RS00025 or C206_RS05630 or C206_RS17635 or C206_RS04920 or C206_RS00020 or C206_RS13605 or C206_RS16915. MetaNetX MNXR27605.
- ATP + CoA + Fatty acid (Iso-C14:0) <=> AMP + fa1coa,Iso-C14:0 CoA Isotetradecanoyl-CoA + Diphosphate in the cytoplasm. fatty-acid--CoA ligase (ISO14) (EC 6.2.1.3), encoded by C206_RS16915 or C206_RS13605 or C206_RS04920 or C206_RS00020 or C206_RS17635 or C206_RS05630 or C206_RS00025 or C206_RS13600 or C206_RS17900. MetaNetX MNXR27601.
- ATP + CoA + Fatty acid (Iso-C15:0) <=> AMP + fa3coa,Iso-C15:0 CoA Isopentadecanoyl-CoA + Diphosphate in the cytoplasm. fatty-acid--CoA ligase (ISO15) (EC 6.2.1.3), encoded by C206_RS04920 or C206_RS00020 or C206_RS13605 or C206_RS16915 or C206_RS17900 or C206_RS13600 or C206_RS00025 or C206_RS05630 or C206_RS17635. MetaNetX MNXR27603.
- ATP + CoA + Fatty acid (iso-C16:0) <=> AMP + fa6coa,Iso-C16:0 CoA Isohexadecanoyl-CoA + Diphosphate in the cytoplasm. fatty-acid--CoA ligase (ISO16) (EC 6.2.1.3), encoded by C206_RS13605 or C206_RS16915 or C206_RS00020 or C206_RS04920 or C206_RS17635 or C206_RS05630 or C206_RS00025 or C206_RS13600 or C206_RS17900. MetaNetX MNXR27604.
- ATP + CoA + Fatty acid (Iso-C17:0) <=> AMP + fa11coa, Iso-C17:0 CoA Isoheptadecanoyl-CoA + Diphosphate in the cytoplasm. fatty-acid--CoA ligase (ISO17) (EC 6.2.1.3), encoded by C206_RS17635 or C206_RS05630 or C206_RS00025 or C206_RS13600 or C206_RS17900 or C206_RS13605 or C206_RS16915 or C206_RS04920 or C206_RS00020. MetaNetX MNXR27606.
- ATP + CoA + Isovalerate, 3-Methylbutanoate => AMP + Isovaleryl-CoA + Diphosphate in the cytoplasm. fatty-acid-CoA ligase (isovalerate) (EC 6.2.1.3), no gene assigned.
- Acetoacetyl-CoA + H+ + NADH <=> (S)-3-hydroxybutanoyl-CoA(4-) + NAD+ in the cytoplasm. 3-hydroxyacyl-CoA dehydrogenase (acetoacetyl-CoA) (EC 1.1.1.35), encoded by (C206_RS24130 or C206_RS12640) and unknown gene. MetaNetX MNXR2899.
- (S)-3-hydroxybutanoyl-CoA(4-) <=> crotonoyl-CoA(4-) + H2O in the cytoplasm. 3-hydroxyacyl-CoA dehydratase (3-hydroxybutanoyl-CoA) (EC 4.2.1.17), encoded by C206_RS17095 or C206_RS24130 or C206_RS17125 or C206_RS04530. MetaNetX MNXR1863.
- 3-Oxohexanoyl-CoA + H+ + NADH <=> (S)-3-Hydroxyhexanoyl-CoA + NAD+ in the cytoplasm. 3-hydroxyacyl-CoA dehydrogenase (3-oxohexanoyl-CoA) (EC 1.1.1.35), encoded by unknown gene and (C206_RS12640 or C206_RS24130). MetaNetX MNXR2901.
- 3-Oxooctanoyl-CoA + H+ + NADH <=> (S)-3-Hydroxyoctanoyl-CoA + NAD+ in the cytoplasm. 3-hydroxyacyl-CoA dehydrogenase (3-oxooctanoyl-CoA) (EC 1.1.1.35), encoded by (C206_RS12640 or C206_RS24130) and unknown gene. MetaNetX MNXR2902.
- (S)-3-Hydroxyoctanoyl-CoA <=> H2O + trans-Oct-2-enoyl-CoA in the cytoplasm. 3-hydroxyacyl-CoA dehydratase (3-hydroxyoctanoyl-CoA) (EC 4.2.1.17), encoded by C206_RS17095 or C206_RS24130 or C206_RS17125 or C206_RS04530. MetaNetX MNXR1867.
- 3-Oxodecanoyl-CoA + H+ + NADH <=> (S)-3-Hydroxydecanoyl-CoA + NAD+ in the cytoplasm. 3-hydroxyacyl-CoA dehydrogenase (3-oxodecanoyl-CoA) (EC 1.1.1.35), encoded by (C206_RS24130 or C206_RS12640) and unknown gene. MetaNetX MNXR2903.
- (S)-3-Hydroxydecanoyl-CoA <=> trans-Dec-2-enoyl-CoA + H2O in the cytoplasm. 3-hydroxyacyl-CoA dehydratase (3-hydroxydecanoyl-CoA) (EC 4.2.1.17), encoded by C206_RS17125 or C206_RS04530 or C206_RS17095 or C206_RS24130. MetaNetX MNXR1868.
- 3-Oxododecanoyl-CoA + H+ + NADH <=> (S)-3-Hydroxydodecanoyl-CoA + NAD+ in the cytoplasm. 3-hydroxyacyl-CoA dehydrogenase (3-oxododecanoyl-CoA) (EC 1.1.1.35), encoded by (C206_RS12640 or C206_RS24130) and unknown gene. MetaNetX MNXR2904.
- (S)-3-Hydroxydodecanoyl-CoA <=> trans-Dodec-2-enoyl-CoA + H2O in the cytoplasm. 3-hydroxyacyl-CoA dehydratase (3-hydroxydodecanoyl-CoA) (EC 4.2.1.17), encoded by C206_RS17095 or C206_RS24130 or C206_RS04530 or C206_RS17125. MetaNetX MNXR1869.
- 3-Oxotetradecanoyl-CoA + H+ + NADH <=> (S)-3-Hydroxytetradecanoyl-CoA + NAD+ in the cytoplasm. 3-hydroxyacyl-CoA dehydrogenase (3-oxotetradecanoyl-CoA) (EC 1.1.1.35), encoded by unknown gene and (C206_RS12640 or C206_RS24130). MetaNetX MNXR2905.
- (S)-3-Hydroxytetradecanoyl-CoA <=> H2O + trans-Tetradec-2-enoyl-CoA in the cytoplasm. 3-hydroxyacyl-CoA dehydratase (3-hydroxytetradecanoyl-CoA) (EC 4.2.1.17), encoded by C206_RS17095 or C206_RS24130 or C206_RS17125 or C206_RS04530. MetaNetX MNXR1870.
- 3-oxopalmitoyl-CoA(4-) + H+ + NADH <=> (S)-3-Hydroxyhexadecanoyl-CoA + NAD+ in the cytoplasm. 3-hydroxyacyl-CoA dehydrogenase (3-oxohexadecanoyl-CoA) (EC 1.1.1.35), encoded by (C206_RS12640 or C206_RS24130) and unknown gene. MetaNetX MNXR2906.
- (S)-3-Hydroxyhexadecanoyl-CoA <=> H2O + trans-Hexadec-2-enoyl-CoA in the cytoplasm. 3-hydroxyacyl-CoA dehydratase (3-hydroxyhexadecanoyl-CoA) (EC 4.2.1.17), encoded by C206_RS04530 or C206_RS17125 or C206_RS17095 or C206_RS24130. MetaNetX MNXR1871.
- (3S)-3-Hydroxyadipyl-CoA + NAD+ => H+ + NADH + 3-Oxoadipyl-CoA in the cytoplasm. 3-hydroxyadipyl-CoA dehydrogenase (NADH) (EC 1.1.1.35), encoded by (C206_RS12640 or C206_RS24130) and unknown gene. MetaNetX MNXR60328.
- Acetyl-ACP + H+ + Malonyl-[acyl-carrier protein] => acyl carrier protein + Acetoacetyl-ACP + CO2 in the cytoplasm. beta-ketoacyl-ACP synthase (EC 2.3.1.41), encoded by (C206_RS18855 and C206_RS10405) or C206_RS22570. MetaNetX MNXR83172.
- Acetoacetyl-ACP + H+ + NADPH <=> (3R)-3-Hydroxyacyl-[acyl-carrier protein] + NADP+ in the cytoplasm. 3-oxoacyl-[acyl-carrier-protein] reductase (n-C4:0) (EC 1.1.1.100), encoded by C206_RS27915 or C206_RS09445 or C206_RS05590 or C206_RS27545 or C206_RS14160 or C206_RS22940 or C206_RS07075 or C206_RS17970 or C206_RS19320 or C206_RS18845 or C206_RS20150. MetaNetX MNXR74285.
- (3R)-3-Hydroxyacyl-[acyl-carrier protein] => But-2-enoyl-[acyl-carrier protein] + H2O in the cytoplasm. 3-hydroxyacyl-[acyl-carrier-protein] dehydratase (n-C4:0) (EC 4.2.1.59), no gene assigned. MetaNetX MNXR71008.
- But-2-enoyl-[acyl-carrier protein] + H+ + NADH => Butyryl-ACP (n-C4:0ACP) + NAD+ in the cytoplasm. enoyl-[acyl-carrier-protein] reductase (NADH) (n-C4:0) (EC 1.3.1.9), no gene assigned.
- Butyryl-ACP (n-C4:0ACP) + H+ + Malonyl-[acyl-carrier protein] => 3-Oxohexanoyl-[acyl-carrier protein] + acyl carrier protein + CO2 in the cytoplasm. 3-oxoacyl-[acyl-carrier-protein] synthase (n-C6:0) (EC 2.3.1.41), encoded by (C206_RS10405 and C206_RS18855) or C206_RS22570. MetaNetX MNXR81385.
- 3-Oxohexanoyl-[acyl-carrier protein] + H+ + NADPH <=> (R)-3-Hydroxyhexanoyl-[acyl-carrier protein] + NADP+ in the cytoplasm. 3-oxoacyl-[acyl-carrier-protein] reductase (n-C6:0) (EC 1.1.1.100), encoded by C206_RS27545 or C206_RS27915 or C206_RS05590 or C206_RS09445 or C206_RS18845 or C206_RS19320 or C206_RS20150 or C206_RS14160 or C206_RS07075 or C206_RS22940 or C206_RS17970. MetaNetX MNXR68190.
- (R)-3-Hydroxyhexanoyl-[acyl-carrier protein] => H2O + trans-Hex-2-enoyl-[acyl-carrier protein] in the cytoplasm. 3-hydroxyacyl-[acyl-carrier-protein] dehydratase (n-C6:0) (EC 4.2.1.59), no gene assigned. MetaNetX MNXR68177.
- H+ + NADH + trans-Hex-2-enoyl-[acyl-carrier protein] => Hexanoyl-ACP (n-C6:0ACP) + NAD+ in the cytoplasm. enoyl-[acyl-carrier-protein] reductase (NADH) (n-C6:0) (EC 1.3.1.9), no gene assigned. MetaNetX MNXR68780.
- H+ + Hexanoyl-ACP (n-C6:0ACP) + Malonyl-[acyl-carrier protein] => 3-Oxooctanoyl-[acyl-carrier protein] + acyl carrier protein + CO2 in the cytoplasm. 3-oxoacyl-[acyl-carrier-protein] synthase (n-C8:0) (EC 2.3.1.41), encoded by (C206_RS18855 and C206_RS10405) or C206_RS22570. MetaNetX MNXR81386.
- 3-Oxooctanoyl-[acyl-carrier protein] + H+ + NADPH <=> (R)-3-Hydroxyoctanoyl-[acyl-carrier protein] + NADP+ in the cytoplasm. 3-oxoacyl-[acyl-carrier-protein] reductase (n-C8:0) (EC 1.1.1.100), encoded by C206_RS27545 or C206_RS05590 or C206_RS09445 or C206_RS27915 or C206_RS20150 or C206_RS19320 or C206_RS18845 or C206_RS17970 or C206_RS14160 or C206_RS07075 or C206_RS22940. MetaNetX MNXR68191.
- (R)-3-Hydroxyoctanoyl-[acyl-carrier protein] => H2O + trans-Oct-2-enoyl-[acyl-carrier protein] in the cytoplasm. 3-hydroxyacyl-[acyl-carrier-protein] dehydratase (n-C8:0) (EC 4.2.1.59), no gene assigned. MetaNetX MNXR68178.
- H+ + NADH + trans-Oct-2-enoyl-[acyl-carrier protein] => NAD+ + Octanoyl-ACP (n-C8:0ACP) in the cytoplasm. enoyl-[acyl-carrier-protein] reductase (NADH) (n-C8:0) (EC 1.3.1.9), no gene assigned. MetaNetX MNXR68782.
- H+ + Malonyl-[acyl-carrier protein] + Octanoyl-ACP (n-C8:0ACP) => 3-Oxodecanoyl-[acyl-carrier protein] + acyl carrier protein + CO2 in the cytoplasm. 3-oxoacyl-[acyl-carrier-protein] synthase (n-C10:0) (EC 2.3.1.41), encoded by (C206_RS10405 and C206_RS18855) or C206_RS22570. MetaNetX MNXR81380.
- 3-Oxodecanoyl-[acyl-carrier protein] + H+ + NADPH <=> (R)-3-Hydroxydecanoyl-[acyl-carrier protein] + NADP+ in the cytoplasm. 3-oxoacyl-[acyl-carrier-protein] reductase (n-C10:0) (EC 1.1.1.100), encoded by C206_RS05590 or C206_RS09445 or C206_RS27915 or C206_RS27545 or C206_RS17970 or C206_RS14160 or C206_RS07075 or C206_RS22940 or C206_RS20150 or C206_RS18845 or C206_RS19320. MetaNetX MNXR68183.
- (R)-3-Hydroxydecanoyl-[acyl-carrier protein] => H2O + trans-Dec-2-enoyl-[acyl-carrier protein] in the cytoplasm. 3-hydroxyacyl-[acyl-carrier-protein] dehydratase (n-C10:0) (EC 4.2.1.59), no gene assigned. MetaNetX MNXR68167.
- H+ + NADH + trans-Dec-2-enoyl-[acyl-carrier protein] => Decanoyl-ACP (n-C10:0ACP) + NAD+ in the cytoplasm. enoyl-[acyl-carrier-protein] reductase (NADH) (n-C10:0) (EC 1.3.1.9), no gene assigned. MetaNetX MNXR68768.
- Decanoyl-ACP (n-C10:0ACP) + H+ + Malonyl-[acyl-carrier protein] => 3-Oxododecanoyl-[acyl-carrier protein] + acyl carrier protein + CO2 in the cytoplasm. 3-oxoacyl-[acyl-carrier-protein] synthase (n-C12:0) (EC 2.3.1.41), encoded by (C206_RS18855 and C206_RS10405) or C206_RS22570. MetaNetX MNXR81381.
- 3-Oxododecanoyl-[acyl-carrier protein] + H+ + NADPH <=> (R)-3-Hydroxydodecanoyl-[acyl-carrier protein] + NADP+ in the cytoplasm. 3-oxoacyl-[acyl-carrier-protein] reductase (n-C12:0) (EC 1.1.1.100), encoded by C206_RS22940 or C206_RS07075 or C206_RS14160 or C206_RS17970 or C206_RS18845 or C206_RS19320 or C206_RS20150 or C206_RS27915 or C206_RS09445 or C206_RS05590 or C206_RS27545. MetaNetX MNXR68184.
- (R)-3-Hydroxydodecanoyl-[acyl-carrier protein] => H2O + trans-Dodec-2-enoyl-[acyl-carrier protein] in the cytoplasm. 3-hydroxyacyl-[acyl-carrier-protein] dehydratase (n-C12:0) (EC 4.2.1.59), no gene assigned. MetaNetX MNXR68168.
- H+ + NADH + trans-Dodec-2-enoyl-[acyl-carrier protein] => Dodecanoyl-ACP (n-C12:0ACP) + NAD+ in the cytoplasm. enoyl-[acyl-carrier-protein] reductase (NADH) (n-C12:0) (EC 1.3.1.9), no gene assigned. MetaNetX MNXR68770.
- Dodecanoyl-ACP (n-C12:0ACP) + H+ + Malonyl-[acyl-carrier protein] => 3-Oxotetradecanoyl-[acyl-carrier protein] + acyl carrier protein + CO2 in the cytoplasm. 3-oxoacyl-[acyl-carrier-protein] synthase (n-C14:0) (EC 2.3.1.41), encoded by (C206_RS18855 and C206_RS10405) or C206_RS22570. MetaNetX MNXR81382.
- 3-Oxotetradecanoyl-[acyl-carrier protein] + H+ + NADPH <=> (R)-3-Hydroxytetradecanoyl-[acyl-carrier protein] + NADP+ in the cytoplasm. 3-oxoacyl-[acyl-carrier-protein] reductase (n-C14:0) (EC 1.1.1.100), encoded by C206_RS27545 or C206_RS27915 or C206_RS09445 or C206_RS05590 or C206_RS19320 or C206_RS18845 or C206_RS20150 or C206_RS14160 or C206_RS07075 or C206_RS22940 or C206_RS17970. MetaNetX MNXR68185.
- (R)-3-Hydroxytetradecanoyl-[acyl-carrier protein] => H2O + trans-Tetradec-2-enoyl-[acyl-carrier protein] in the cytoplasm. 3-hydroxyacyl-[acyl-carrier-protein] dehydratase (n-C14:0) (EC 4.2.1.59), no gene assigned. MetaNetX MNXR68170.
- H+ + NADH + trans-Tetradec-2-enoyl-[acyl-carrier protein] => Myristoyl-ACP (n-C14:0ACP) + NAD+ in the cytoplasm. enoyl-[acyl-carrier-protein] reductase (NADH) (n-C14:0) (EC 1.3.1.9), no gene assigned. MetaNetX MNXR68773.
- H+ + Malonyl-[acyl-carrier protein] + Myristoyl-ACP (n-C14:0ACP) => 3-Oxohexadecanoyl-[acyl-carrier protein] + acyl carrier protein + CO2 in the cytoplasm. 3-oxoacyl-[acyl-carrier-protein] synthase (n-C16:0) (EC 2.3.1.41), encoded by (C206_RS10405 and C206_RS18855) or C206_RS22570. MetaNetX MNXR81383.
- 3-Oxohexadecanoyl-[acyl-carrier protein] + H+ + NADPH <=> R-3-hydroxypalmitoyl-[acyl-carrier protein] + NADP+ in the cytoplasm. 3-oxoacyl-[acyl-carrier-protein] reductase (n-C16:0) (EC 1.1.1.100), encoded by C206_RS27545 or C206_RS27915 or C206_RS09445 or C206_RS05590 or C206_RS19320 or C206_RS18845 or C206_RS20150 or C206_RS14160 or C206_RS07075 or C206_RS22940 or C206_RS17970. MetaNetX MNXR68186.
- R-3-hydroxypalmitoyl-[acyl-carrier protein] => H2O + trans-Hexadec-2-enoyl-[acyl-carrier protein] in the cytoplasm. 3-hydroxyacyl-[acyl-carrier-protein] dehydratase (n-C16:0) (EC 4.2.1.59), no gene assigned. MetaNetX MNXR68172.
- H+ + NADH + trans-Hexadec-2-enoyl-[acyl-carrier protein] => NAD+ + Palmitoyl-ACP (n-C16:0ACP) in the cytoplasm. enoyl-[acyl-carrier-protein] reductase (NADH) (n-C16:0) (EC 1.3.1.9), no gene assigned. MetaNetX MNXR74372.
- H+ + Malonyl-[acyl-carrier protein] + Palmitoyl-ACP (n-C16:0ACP) => 3-Oxooctadecanoyl-[acyl-carrier protein] + acyl carrier protein + CO2 in the cytoplasm. 3-oxoacyl-[acyl-carrier-protein] synthase (n-C18:0) (EC 2.3.1.41), encoded by C206_RS18855 and C206_RS10405. MetaNetX MNXR79893.
- 3-Oxooctadecanoyl-[acyl-carrier protein] + H+ + NADPH <=> (R)-3-Hydroxyoctadecanoyl-[acyl-carrier protein] + NADP+ in the cytoplasm. 3-oxoacyl-[acyl-carrier-protein] reductase (n-C18:0) (EC 1.1.1.100), encoded by C206_RS27915 or C206_RS09445 or C206_RS05590 or C206_RS27545 or C206_RS22940 or C206_RS07075 or C206_RS14160 or C206_RS17970 or C206_RS18845 or C206_RS19320 or C206_RS20150. MetaNetX MNXR27735.
- (R)-3-Hydroxyoctadecanoyl-[acyl-carrier protein] => H2O + trans-octadec-2-enoyl-[acyl-carrier protein] in the cytoplasm. 3-hydroxyacyl-[acyl-carrier-protein] dehydratase (n-C18:0) (EC 4.2.1.59), no gene assigned. MetaNetX MNXR27736.
- H+ + NADH + trans-octadec-2-enoyl-[acyl-carrier protein] => NAD+ + Octadecanoyl-ACP (n-C18:0ACP) in the cytoplasm. enoyl-[acyl-carrier-protein] reductase (NADH) (n-C18:0) (EC 1.3.1.9), no gene assigned. MetaNetX MNXR27738.

Genes: C206_RS05590, C206_RS09445, C206_RS27915, C206_RS27545, C206_RS17970, C206_RS14160, C206_RS07075, C206_RS22940, C206_RS20150, C206_RS18845, C206_RS19320, C206_RS10405, C206_RS18855, C206_RS22570, C206_RS17095, C206_RS24130, C206_RS17125, C206_RS04530, C206_RS24850, C206_RS17900, C206_RS13600, C206_RS00025, C206_RS05630, C206_RS17635, C206_RS00020, C206_RS04920, C206_RS16915, C206_RS13605, C206_RS17390, C206_RS12640

Subsystem: Fatty acid synthesis